# Taurine and hypotaurine metabolism - Escherichia coli O111:H- 11128 (EHEC)
KEGG pathway eoi00430
Organism: Escherichia coli O111:H- 11128 (EHEC) (Prokaryotes > Bacteria > Enterobacteria > Escherichia)
Projected from a reference pathway through KEGG orthologs, so not all of it need apply to this organism.
Class: Metabolism > Metabolism of other amino acids

[Phosphate acetyltransferase-acetate kinase pathway, acetyl-CoA => acetate (module M00579, complete in this genome)]
(1) Acetyl-CoA <=> Acetyl phosphate. Acetyl-CoA + Orthophosphate <=> CoA + Acetyl phosphate (R00230, EC 2.3.1.8). Catalysed by phosphate acetyltransferase: pta (ECO111_3045).
(2) Acetyl phosphate <=> Acetate. ATP + Acetate <=> ADP + Acetyl phosphate (R00315, EC 2.7.2.1). Catalysed by acetate kinase: ackA (ECO111_3044).

[Further reactions]
* L-Cysteate => Taurine. L-Cysteate <=> Taurine + CO2 (R01682, EC 4.1.1.15). Catalysed by glutamate decarboxylase: gadB (ECO111_1883), gadA (ECO111_4331).
* Taurine => 5-L-Glutamyl-taurine. (5-L-Glutamyl)-peptide + Taurine <=> Peptide + 5-L-Glutamyl-taurine (R01687, EC 2.3.2.2). Catalysed by gamma-glutamyltranspeptidase / glutathione hydrolase: ggt (ECO111_4255).
* Taurine => Aminoacetaldehyde + Sulfite. Taurine + 2-Oxoglutarate + Oxygen <=> Sulfite + Aminoacetaldehyde + Succinate + CO2 (R05320, EC 1.14.11.17). Catalysed by taurine dioxygenase: tauD (ECO111_0401).
* 3-Sulfino-L-alanine => Hypotaurine. 3-Sulfino-L-alanine <=> Hypotaurine + CO2 (R02466, EC 4.1.1.15). Catalysed by glutamate decarboxylase: gadB, gadA.

[Modules complete in this genome]
* Phosphate acetyltransferase-acetate kinase pathway, acetyl-CoA => acetate (M00579)
